One subsystem of AGORA2 Escherichia coli JB1 95, a genome-scale metabolic model of Escherichia coli JB1 95, version 2.01: 580 reactions and 119 genes.

- ATP + H2O -> ADP + H+ + phosphate in the cytosol. Demand for ATP, Cytosolic, no gene assigned. MetaNetX MNXR892.
- -> DNA replication in the cytosol. DNA replication, encoded by ECJB195_RS11765 and (WP_000918826.1 or WP_000833608.1 or WP_001260358.1 or WP_000833618.1 or ECJB195_RS11965) and ECJB195_RS14430 and ECJB195_RS16545 and unknown gene and ECJB195_RS18245 and (ECJB195_RS13955 or WP_000126687.1 or ECJB195_RS22420 or WP_000290793.1 or ECJB195_RS05940 or WP_000126696.1 or ECJB195_RS02495) and ECJB195_RS03325 and ECJB195_RS19570 and unknown gene and (ECJB195_RS14420 or WP_000072069.1) and unknown gene and ECJB195_RS25280 and unknown gene and (ECJB195_RS17085 or WP_001281242.1) and (ECJB195_RS14435 or WP_000059105.1) and ECJB195_RS02295 and unknown genes and ECJB195_RS0228455 and ECJB195_RS11800 and ECJB195_RS23870.
- -> Protein biosynthesis in the cytosol. Protein biosynthesis, encoded by ECJB195_RS13135 and unknown gene and ECJB195_RS13095 and ECJB195_RS13250 and ECJB195_RS13130 and ECJB195_RS03400 and ECJB195_RS13105 and ECJB195_RS10145 and ECJB195_RS13175 and ECJB195_RS13195 and ECJB195_RS23400 and ECJB195_RS13100 and ECJB195_RS13140 and ECJB195_RS05530 and ECJB195_RS18280 and ECJB195_RS13200 and ECJB195_RS13210 and ECJB195_RS23405 and ECJB195_RS13255 and ECJB195_RS21055 and unknown gene and ECJB195_RS14440 and ECJB195_RS15040 and ECJB195_RS01235 and ECJB195_RS23390 and ECJB195_RS16535 and (ECJB195_RS06440 or ECJB195_RS18250 or ECJB195_RS20375) and ECJB195_RS0228185 and unknown gene and ECJB195_RS11235 and ECJB195_RS05535 and ECJB195_RS09430 and ECJB195_RS18270 and ECJB195_RS05840 and ECJB195_RS13085 and ECJB195_RS08255 and ECJB195_RS12755 and unknown gene and ECJB195_RS15995 and ECJB195_RS19095 and ECJB195_RS06750 and ECJB195_RS09440 and (ECJB195_RS13050 or WP_000004477.1) and ECJB195_RS00215 and ECJB195_RS15225 and ECJB195_RS21005 and ECJB195_RS03305 and ECJB195_RS13220 and ECJB195_RS25230 and ECJB195_RS13170 and ECJB195_RS18275 and ECJB195_RS0227155 and ECJB195_RS13125 and ECJB195_RS13150 and ECJB195_RS13120 and ECJB195_RS09435 and ECJB195_RS05825 and ECJB195_RS23385 and ECJB195_RS04100 and ECJB195_RS13180 and ECJB195_RS13450 and ECJB195_RS13145 and (ECJB195_RS13110 or ECJB195_RS06445) and ECJB195_RS13215 and ECJB195_RS23395 and ECJB195_RS12565 and ECJB195_RS00210 and ECJB195_RS13190 and ECJB195_RS13205 and ECJB195_RS11960 and ECJB195_RS12750 and ECJB195_RS12560 and ECJB195_RS19635 and ECJB195_RS13165 and ECJB195_RS13160 and ECJB195_RS13155 and ECJB195_RS13185.
- -> RNA transcription in the cytosol. RNA transcription, encoded by (ECJB195_RS11970 or WP_000437371.1) and ECJB195_RS09425 and ECJB195_RS11915 and ECJB195_RS24810 and ECJB195_RS13090 and ECJB195_RS05835 and (WP_000239730.1 or ECJB195_RS14445) and (WP_001031055.1 or ECJB195_RS12480) and ECJB195_RS09420 and unknown genes and ECJB195_RS18845.
Boundary reactions, cytosol, leaves the system: 4-Hydroxy-benzyl alcohol; 5-deoxyribose; 5-Methylthio-D-ribose; S-Adenosyl-4-methylthio-2-oxobutanoate; glycolaldehyde; Hydroquinone; Sodium; Biotin; 5-Deoxyadenosine; glycine betaine; KDO(2)-lipid IV(A) with laurate; [ThiS protein].
Boundary reactions, cytosol, both ways: 4,5-dihydroxy-2,3-pentanedione; Produced biomass; 5,6-Dimethylbenzimidazole; Sulfur; Thiocarboxy-[ThiS protein].
Boundary reactions, extracellular space, both ways: 1,5-Diaminopentane; 1-hydroxy S-ibuprofen; 1-hydroxy S-ibuprofen-glucuronide; 1-OH-midazolam-glucuronide; 1-OH-midazolam; 2-Dehydro-3-deoxy-D-gluconate; 2-Demethylmenaquinone 8; 2-hydroxy-atorvastatin-acid / ortho-hydroxy-atorvastatin acid; 2-hydroxy-atorvastatin-acyl-glucuronide; 2-hydroxy-atorvastatin-lactone / ortho-hydroxy-atorvastatin lactone; 2-hydroxy-atorvastatin-lactone-glucuronide; 2-hydroxy-S-ibuprofen; 2-hydroxy S-ibuprofen-glucuronide; 2-Oxobutanoate; 2-Hydroxycarbamazepine; 2-Hydroxy Carbamazepine Glucuronide; 2-Hydroxymetronidazole; 2-Hydroxymetronidazole Glucuronide; (3,4-dihydroxyphenyl)acetate; L-dopa; 3-hydroxy S-ibuprofen; 3-hydroxy S-ibuprofen-glucuronide; 3-Hydroxyphenylacetate; 3-methoxy-acetaminophen; 3-Hydroxycarbamazepine; 3-Hydroxy Carbamazepine Glucuronide; 3-Hydroxydesloratadine; 3-Hydroxydesloratadine Glucuronide; 3-Hydroxy N-Desethylamiodarone (3-Hydroxy_MDEA) (M8); 3-Hydroxy N-Desethylamiodarone Glucuronide (3-Hydroxy_MDEA_Glc) (M15); 3-Hydroxymorphinan; 3-Hydroxymorphinan O-Glucuronide; 4-Aminobutanoate; 4-Aminobenzoate; 4-Dehydroxytempol; 4-Dehydroxytempol 1-O-Glucuronide; 4-OH-midazolam-glucuronide; (4-hydroxyphenyl)acetaldehyde; 4-Hydroxydiclofenac; 4-Hydroxydiclofenac Glucuronide; 4-Hydroxybenzyl Ketoprofen; 4-Hydroxybenzyl Ketoprofen Glucuronide; 4-Hydroxy Levamisole (M1); 4-Hydroxy Levamisole Glucuronide; 4-Hydroxymethamphetamine; 4-Hydroxymethamphetamine Glucuronide; 4-Hydroxypropanolol; 4-Hydroxypropranolol Glucuronide; 4-Hydroxytriazolam; 4-Hydroxy Triazolam Glucuronide; 4-Hydroxyvoriconazole; 4-Hydroxyvoriconazole Glucuronide; 4-OH-midazolam; 5-Fluorouracil; 5-Methyltetrahydrofolate; 5-Hydroxy-Sulfapyridine; 5-Hydroxy-Sulfapyridine-O-Glucuronide; 5-hydroxy-fluvastatin; 5-hydroxy-fluvastatin-glucuronide; 6-beta-OH-gliclazide; 6-beta-OH-gliclazide-glucuronide; 6-hydroxy-fluvastatin; 6-hydroxy-fluvastatin-glucuronide; 7-Aminoclonazepam; 7-beta-OH-gliclazide; 7-beta-OH-gliclazide-glucuronide; 7-Dehydrochenodeoxycholate; 3alpha,12alpha-Dihydroxy-7-oxo-5beta-cholanate; 7-hydroxy-Efavirenz; 7-hydroxy-Efavirenz Glucuronide; 8,14-Dihydroxyefavirenz; 8,14-Dihydroxyefavirenz Glucuronide; 8-hydroxy-Efavirenz; 8-hydroxy-Efavirenz Glucuronide; chenodeoxycholate; L-cysteate(1-); N-Hydroxylated Phenacetin; N-Hydroxylated Phenacetin Glucuronide; R-6-Hydroxywarfarin; R-6-Hydroxywarfarin Glucuronate; R-7-Hydroxywarfarin; R-7-Hydroxy Warfarin Glucuronate; R-8-Hydroxywarfarin; R-8-Hydroxywarfarin Glucuronate; S-4-Hydroxywarfarin; S-4-Hydroxywarfarin Glucuronate; S-6-Hydroxywarfarin; S-6-Hydroxywarfarin Glucuronate; Acetate; Acetyl 4-Aminobenzoylglycine; Acetyl 4-Aminobenzoylglycine Glucuronide; Acetaldehyde; N-acetyl-D-glucosamine; acetaminophen/ paracetamol; Acetaminophen Glucuronide; Acetaminophen glucuronide; Adenosine; Adenosylcobalamin; 2-Oxoglutarate; D-alanine; L-alanine; L-alanyl-L-aspartate; L-alanyl-L-glutamine; L-alanyl-L-glutamate; L-alanylglycine; L-alanyl-L-histidine; L-alanyl-L-leucine; L-alanyl-L-threonine; Allantoin; 4-Hydroxyalprazolam; 4-Hydroxyalprazolam Glucuronide; Alpha-Hydroxyalprazolam; Alpha-Hydroxyalprazolam Glucuronide; Desmethylalfentanil (AM14); Desmethylalfentanil Glucuronide (AM14 Glucuronide); AM1c (cyclosporine); AM1c-glucuronide (cyclosporine); N-(4-Hydroxyphenyl)Propanamide (AM5); N-(4-Hydroxyphenyl)Propanamide Glucuronide (AM5 Glucuronide); Desmethylnoralfentanil (AM6); Desmethylnoralfentanil Glucuronide (AM6 Glucuronide); Amiodarone; Carboxylamiodarone (M12); Carboxylamiodarone Glucuronide (M19); Amiodarone Glucuronide (M16); 4-Aminobenzoylglycine; 4-Aminobenzoylglycine Glucuronide; Oxidation Product Of M3 M6; Amantadine M6 Glucuronide; 7-Amino Nitrozepam; L-arabinose; Arbutin; L-arginine; L-asparagine; arsenite; arsenate; L-aspartate; atorvastatin-acid; atorvastatin-acyl-glucuronide / G2; atorvastatin-ether-glucuronide -G1; atorvastatin-lactone; atorvastatin-lactone-ether-glucuronide / G3; (Bis-(P-Hydroxyphenyl)-Pyridyl-2-Methane; Bis-(P-Hydroxy-Phenyl)-Pyridyl-2-Methane Glucuronide; BILR 355; BILR M10; BILR M12; BILR M14; BILR M15; BILR M16.
Boundary reactions, extracellular space, both ways: BILR M7; Bosentan; Bosentan Glucuronide; Biotin; butanesulfonate; benzoate; Benzoic Acid Glucuronide; Benzamide; calcium(2+); S-carboxy ibuprofen; S-carboxy ibuprofen glucuronide; Cob(I)alamin; Cob(II)alamin; Carbamazepine; Carbamazepine Glucuronide; Cadmium; CD6168; CD6168 Glucuronide; cellobiose; L-cysteinylglycine; Chloramphenicol; Chloramphenicol 3-Glucuronide; Choline; Cholate; Citrate; Chloride; Celecoxib; Carboxycelecoxib; Carboxycelecoxib Glucuronide; Celecoxib Glucuronide; Clopidogrel Carboxylic Acid; Clopidogrel Acyl-Beta-D-Glucuronide; Carbon dioxide; Co2+; L-Carnitine; cerivastatin-M1; cerivastatin-M23; cytosine; crotonobetaine; Cu2+; cerivastatin-M1-glucuronide; cerivastatin-M23-glucuronide; Cyanate; Cytidine; Clonazepam; Deaminated Amiodarone (M5); Deaminated Amiodarone Glucuronide (M14); 2-deoxyadenosine; Diclofenac; Diclofenac Acyl Glucuronide; deoxycholic acid; Deoxycytidine; Di-N-Desethylamiodarone (DDEA); Di-N-Desethylamiodarone Glucuronide Conjugate (DDEA_Glc); Desmethylastemizole; Desmethylastemozole Glucuronide; Gemcitabine; 2,2-Difluorodeoxyuridine; glycochenodeoxycholate; Deoxyguanosine; 5,6-Dihydro-5-fluorouracil; 2,3-dihydroxicinnamic acid; 3-(2,3-Dihydroxyphenyl)propanoate; Digoxin; Digoxin 16-Glucuronide; Deoxyinosine; Deleobuvir; Deleobuvir Glucuronide; Dimethylamine; Dimethyl sulfide; Dimethyl sulfoxide; 5-O-Desmethyl Donepezil; 6-O-Desmethyldonepezil; Donepezil Metabolite M11; Donepezil Metabolite M12; Donepezil Metabolite M13; Donepezil Metabolite M14; Donepezil Metabolite M9; Etravarine Dihydroxylated (M4, M5, M6); Etravarine Dihydroxylated Glucuronide; Dihydroxyvoriconazole; Dihydroxyvoriconazole Glucuronide; Dopamine; 2-deoxy-D-ribose; Deoxyuridine; Dextrorphan; Dextrorphan O-Glucuronide; Efavirenz; Efavirenz Glucuronide; Eltrombopag; Eltrombopag Glucuronide (M2); Eltrombopag M3 (Glucuronide Conjugate); Eltrombopag M4 (Glucuronide Conjugate); Estradiol c; 17beta-estradiol 3-glucosiduronic acid; Estriol c; 16-Glucuronide-estriol; Estrone cytosol; estrone 3-glucosiduronic acid; Ethanolamine; ethanesulfonate; Ethanol; Ezetimibe; Ezetimibe Glucuronide; formaldehyde; 5-Fluorocytosine; Fe2+; Fe3+; Ferrichrome; Folate; Formate; D-Fructose; D-Fructuronate; L-Fucose 1-phosphate; Fumarate; fluvastatin; fluvstatin-glucuronide; des-isopropyl-dihydro-fluvastatin-tetranor; des-isopropyl-dihydro-fluvastatin-tetranor-glucuronide; D-Glucose 6-phosphate; D-Galactose; D-Galactarate; D-Galactonate; galactitol; D-Galacturonate; D-Glucosamine; gamma-butyrobetaine; glycocholate; glucuronide-conjugate of 3-methoxy-acetaminophen; D-glucose; D-gluconate; D-glucarate(2-); D-glucuronate; L-glutamine; Galantamine; Galantamine Glucuronide; L-glutamate; Glycine; Glycyl-L-asparagine; Glycyl-L-aspartate; glycine betaine; Glycerol; Glycerol 3-phosphate; glycolate; Gly-Cys; Glycyl-L-glutamine; Glycyl-L-glutamate; Glycylleucine; Glycyl-L-methionine; Glycylphenylalanine.
Boundary reactions, extracellular space, both ways: Glycylproline; Glycyl-L-tyrosine; Gemfibrozil; Gemfibrozil 1-O-Beta-Glucuronide; Gemfibrozil M1 (4-Ring Hydroxylated Metabolite); Gemfibrozil M2 (Benzyl Alcohol Metabolite); Gemfibrozil M3 (Benzoic Acid Metabolite); M3 Glucuronide; M2 Glucuronide; M1 Glucuronide; Guanosine; glucuronide-thiomethyl-acetaminophen conjugate; proton; Hydrogen; Water; Hexadecanoate (n-C16:0); hexanesulfonate; Hg2+; L-histidine; Hesperetin; Hesperetin 3,7-Diglucuronide; Hesperetin 3-O-Glucuronide (Aglycone Of Hesperidin); Hesperetin 3-O-Sulfate; Hesperetin 3-O-Glucuronide 7-Sulfate; Hesperetin 7-O-Glucuronide (Aglycone Of Hesperidin); Hesperetin 7-O-Sulfate; Hesperetin 7-O-Glucuronide 3-Sulfate; Hypoxanthine; ibuprofen-S; ibuprofen acyl glucuronide; L-Idonate; L-isoleucine; Indomethacin; Indomethacin Glucuronide; indole-3-acetate; Indole; Inosine; Indinavir; Indanyl Glucuronide M1; Isethionic acid; Isosorbide 5-Mononitrate; Isosorbide 5-Mononitrate 2-Beta-D-Glucuronide; potassium; Ketoprofen (2-(3-Benzoylphenyl)Propionic Acid); Ketoprofen Glucuronide; D-lactate; L-lactate; Lactulose; Lactose; L-leucine; Losartan-E3174/ losartan-M6; Losartan; Losartan-N1-glucuronide; Losartan-M4 (glucuronide derivative); Losartan-N2-glucuronide / Losartan-M7; L-lysine; L-malate; Maltose; Maltohexaose; maltotriose; D-Mannose; D-Mannose 6-phosphate; mannotriose (beta-1,4); Midazolam; Midazolam Glucuronide; Midazolam-Glucuronide; Melibiose; methanol; D-Methionine; L-methionine; L-methionyl-L-alanine; L-methionine-R-sulfoxide; L-Methionine Sulfoxide; magnesium; Misonidazole; Misonidazole Glucuronide; Mn2+; D-Mannitol; 3-(n-Morpholino)Propanesulfonic Acid; Menaquinone 7; Menaquinone 8; Morphine; Morphine 3-Glucuronide; Morphine 6-Glucuronide; methanesulfonate; Metronidazole; Metronidazole Beta-D-Glucuronide; Sodium; Nicotinate; Nicotinamide; Nitrosochloramphenicol; Ammonium; NMN; Nitrite; Nitrate; Nisoldipine (M5); Nisoldipine (M5) Glucuronide; Norverapamil; Norverapamil Glucuronide; Nitrazepam, Benzalin, Neozepam; O2; octadecanoate (n-C18:0); O-Desmethylepigalantamine; O-Desmethylepigalantamine Glucuronide; O-Desmethylgalantamine; O-Desmethylgalantamine Glucuronide; Etravarine Monohydroxylated (M1, M2, M3); Etravarine Monohydroxylated Glucuronide (M7); P-Hydroxyphenobarbital; Phenobarbital O-Glucuronide; Ornithine; oxalate(2-); phenylacetate; Lead; p-Cresol; L-phenylalanine; Protoheme; p-hydroxyphenylpropionic acid; 3-(3-Hydroxyphenyl)Propionate Glucuronide; Phenacetin Glucuronide; hydrogenphosphate; Pimelate; (R)-Pantothenate; Propionate; Diphosphate; Phenylpropanoate; L-proline; Probenecid; Probenecid Acyl Beta-D-Glucuronide; Prontosil; Prontosil Glucuronide; Propranolol; Propranolol Glucuronide; Paroxetine Mi; Paroxetine Mii; Paroxetine Mii Glucuronide; Paroxetine Mi Glucuronide; Putrescine; pitavastatin; pitavastatin-glucuronide; pravastatin; pravastatin glucuronide; Pyridoxamine; Pyridoxal; Pyridoxine; R406; Lactam N-Glucuronide Of R406; R529; Glucuronide R529; R788 (Fostamatinib).
Boundary reactions, extracellular space, both ways: Regorafenib; regorafenib-N-ß-glucuronide; Repaglinide; Repaglinide Acyl-Beta-D-Glucuronide; D-ribose; Riboflavin; L-Rhamnose; SKF 104557 (N-Despropyl Ropinirole); SKF 104557 Carbamyl Glucuronide; SKF 96990; SKF 96990 Glucuronide; Hydroxy Ropinirole; SKF 89124 Glucuronide; rosuvastatin; rosuvastatin-glucuronide; Salicin; Sb-611855 (Intermediate Of M3); Sb_Y (Intermediate Of M4); D-glucitol; SCH 488128; SCH 57871; SCH 57871 Glucuronide; selenate; selenite; D-serine; L-serine; Nw 1689 (N-Dealkylated Safinamide); Nw 1689 Acyl Glucuronide; Sulfathiazole; Sulfathiazole Glucuronide; Siroheme; simvastatin-acyl-glucuronide; 2-Sulfamoylacetylphenol; 2-Sulfamoylacetylphenol Glucuronide; simvastatin dihydroxy acid form; SN-38; SN38 glucuronide; sulfate; Spermidine; Sulfinpyrazone; Sulfinpyrazone Glucuronide; Sulfinpyrazone Sulfone; Sulfinpyrazone Sulfone Glucuronide; Sitagliptin; Sitagliptin M3 (Ether Glucuronide Conjugate Of A Hydroxylated Derivative); Sitagliptin M4 (N-Carbomyl Glucuronide Conjugate); Stachyose; Succinate; Sucrose; sulfoacetate; D-Tagaturonate; N-(2-Methyl-3-Chlorophenyl)-Anthranilic Acid; Taurine; taurocholate; taurochenodeoxycholate; Taurodeoxycholic acid; Troglitazone; Troglitazone Glucuronide; 5,6,7,8-Tetrahydrofolate; Thiamin; L-threonine; thiomethyl-sulphoxide-conjugate-acetaminophen; Thymidine; Tolfenamic Acid; Tolfenamic Acid 1A; Tolfenamic Acid 1B; Tolfenamic Acid 1X; Tolfenamic Acid 2; Tolfenamic Acid 2A; Tolfenamic Acid 3; Tolfenamic Acid 4; N-(2-Hydroxymethyl-3-Chlorophenyl)-Anthranilic Acid; N-(2-Hydroxymethyl-3-Chloro-4-Hydroxyphenyl)-Anthranilic Acid; N-(2-Formyl-3-Chlorophenyl) Anthranilic Acid; N-(2-Methyl-3- Chloro-4-Hydroxyphenyl)-Anthranilic Acid; Tolfenamic Acid M4A; N-(2-Methyl-3-Chloro-5-Hydroxyphenyl)-Anthranilic Acid; Tolfenamic Acid M5A; Tolfenamic Acid M5B; N-(2-Carboxy-3-Chlorophenyl)-Anthranilic Acid; N-(2-Methyl-3-Chloro-4-Metoxyphenyl)-Anthranilic Acid; Telmisartan; Telmisartan Glucuronide; trimethylamine; thiomethyl-conjugate-acetaminophen; Trimethylamine N-oxide; Tolcapone; Tolcapone N-Acetyl Amino Metabolite; Tolcapone N-Acetyl Amino Glucuronide; Tolcapone Amine Derivative; Tolcapone Amine Glucuronide; Tolcapone 3-Beta-D-Glucuronide; Tempol 1-O-Glucuronide And 4-O-Glucoside; Tempol 4-O-Glucoside; Tempol 4-O-Glucuronide; Tempol Hydroxylamine; Trehalose; L-tryptophan; thiomethyl-sulphoxide-acetaminophen-glucuronide; thiosulfate(2-); tetradecanoate (n-C14:0); L-tyrosine; uracil; Uridine; L-valine; Xanthine; xanthosine; aldehydo-D-xylose; Zinc.

Subsystem: Exchange/demand reaction